Exchange/demand reaction in Clostridioides difficile CD196
Subsystem of Clostridium difficile CD196 (cgj-tang/MAMBO_MCMC_run), a genome-scale metabolic model of Clostridioides difficile CD196. It holds 30 reactions and 107 genes.
The model file names no subsystems; reactions are grouped by the subsystem or pathway that their identifiers have in BiGG, VMH, KEGG or MetaCyc, so a group may be only a fragment of its pathway.

- ATP + Water → ADP + proton + hydrogenphosphate in the cytosol. DM atp(c), no gene assigned.
- → DNA replication in the cytosol. DNA replication, encoded by 645462.11.peg.6 [g775] and 645462.11.peg.5 [g776] and 645462.11.peg.1386 [g777] and 645462.11.peg.3142 [g778] and 645462.11.peg.2469 [g779] and (645462.11.peg.3377 [g780] or 645462.11.peg.2383 [g781]) and (645462.11.peg.2059 [g782] or 645462.11.peg.1171 [g783]) and (645462.11.peg.3700 [g784] or 645462.11.peg.3246 [g785]) and 645462.11.peg.1218 [g786] and 645462.11.peg.3553 [g787] and 645462.11.peg.1217 [g788] and 645462.11.peg.1196 [g789] and 645462.11.peg.1 [g790] and 645462.11.peg.16 [g791] and 645462.11.peg.360 [g792] and 645462.11.peg.2 [g793] and 645462.11.peg.2580 [g794] and 645462.11.peg.3501 [g795] and 645462.11.peg.3324 [g796].
- → Protein biosynthesis in the cytosol. Protein biosynthesis, encoded by 645462.11.peg.3558 [g797] and 645462.11.peg.98 [g798] and 645462.11.peg.99 [g799] and 645462.11.peg.94 [g800] and 645462.11.peg.84 [g801] and 645462.11.peg.3699 [g802] and 645462.11.peg.55 [g803] and 645462.11.peg.96 [g804] and 645462.11.peg.86 [g805] and 645462.11.peg.85 [g806] and 645462.11.peg.3490 [g807] and 645462.11.peg.2231 [g808] and 645462.11.peg.538 [g809] and 645462.11.peg.2602 [g810] and 645462.11.peg.687 [g811] and 645462.11.peg.1070 [g812] and 645462.11.peg.78 [g813] and 645462.11.peg.90 [g814] and 645462.11.peg.2516 [g815] and 645462.11.peg.2130 [g816] and 645462.11.peg.2440 [g817] and 645462.11.peg.109 [g818] and 645462.11.peg.686 [g819] and 645462.11.peg.1458 [g820] and 645462.11.peg.3566 [g821] and 645462.11.peg.101 [g822] and 645462.11.peg.2578 [g823] and 645462.11.peg.2738 [g824] and 645462.11.peg.117 [g825] and 645462.11.peg.87 [g826] and 645462.11.peg.3719 [g827] and 645462.11.peg.118 [g828] and 645462.11.peg.72 [g829] and 645462.11.peg.2555 [g830] and 645462.11.peg.672 [g831] and 645462.11.peg.673 [g832] and 645462.11.peg.1086 [g833] and (645462.11.peg.14 [g834] or 645462.11.peg.2847 [g835]) and 645462.11.peg.108 [g836] and 645462.11.peg.83 [g837] and 645462.11.peg.52 [g838] and 645462.11.peg.2425 [g839] and 645462.11.peg.3701 [g840] and 645462.11.peg.91 [g841] and 645462.11.peg.92 [g842] and 645462.11.peg.2611 [g843] and 645462.11.peg.77 [g844] and 645462.11.peg.3544 [g845] and 645462.11.peg.88 [g846] and 645462.11.peg.93 [g847] and 645462.11.peg.97 [g848] and 645462.11.peg.100 [g849] and 645462.11.peg.2739 [g850] and 645462.11.peg.1204 [g851] and 645462.11.peg.53 [g436] and 645462.11.peg.3268 [g852] and 645462.11.peg.71 [g853] and 645462.11.peg.95 [g854] and 645462.11.peg.1238 [g855] and 645462.11.peg.82 [g856] and 645462.11.peg.89 [g857] and 645462.11.peg.2468 [g858] and 645462.11.peg.2424 [g859] and 645462.11.peg.110 [g860] and 645462.11.peg.3695 [g861] and 645462.11.peg.73 [g862] and 645462.11.peg.698 [g863] and 645462.11.peg.81 [g864] and 645462.11.peg.1179 [g865] and 645462.11.peg.107 [g866] and 645462.11.peg.67 [g867] and 645462.11.peg.1175 [g868] and 645462.11.peg.112 [g869] and 645462.11.peg.1072 [g870].
- → RNA transcription in the cytosol. RNA transcription, encoded by 645462.11.peg.2461 [g880] and (645462.11.peg.1387 [g881] or 645462.11.peg.1434 [g882]) and 645462.11.peg.3718 [g883] and 645462.11.peg.111 [g884] and 645462.11.peg.1178 [g885] and 645462.11.peg.76 [g886] and 645462.11.peg.1169 [g887] and 645462.11.peg.75 [g888] and 645462.11.peg.1230 [g889].
Boundary reactions, cytosol, leaves the system: 4-Hydroxy-benzyl alcohol; 5-deoxyribose; 5-Methylthio-D-ribose; glycolaldehyde; Hydroquinone; Biotin; cardiolipin (tetratetradecanoyl, n-C14:0); cardiolipin (tetrahexadecanoyl, n-C16:0); cardiolipin (tetraoctadecanoyl, n-C18:0); cardiolipin (12-methyl-tetradecanoyl, anteiso-C15); cardiolipin (14-methyl-hexadecanoyl, anteiso-C17); cardiolipin (13-methyl-tetradecanoyl, iso-C15); cardiolipin (14-methyl-pentadecanoyl, iso-C16); cardiolipin (15-methyl-hexadecanoyl, iso-C17); 5-Deoxyadenosine; teichuronic acid (GlcA + GalNac, 45 repeating unit).
Boundary reactions, cytosol, both ways: 4,5-dihydroxy-2,3-pentanedione; Peptidoglycan polymer (n-1 subunits); 5,6-Dimethylbenzimidazole; Reduced glutathione.
Boundary reactions, extracellular, leaves the system: 2-methylbutyrate; Indole-3-propionate; Isocaproate; Isovalerate, 3-Methylbutanoate; Lead; p-Cresol.